# 2-Oxocarboxylic acid metabolism - Peribacillus muralis
KEGG pathway bmur01210
Organism: Peribacillus muralis (Prokaryotes > Bacteria > Bacilli > Peribacillus)
Derived from the reference map by orthology, which does not show that the pathway is active here.
Class: Pathway map

Valine/isoleucine biosynthesis, pyruvate => valine / 2-oxobutanoate => isoleucine (module M00019, complete in this genome):
Step 1: Pyruvate => (S)-2-Acetolactate. (S)-2-Acetolactate + CO2 <=> 2 Pyruvate (R00226, EC 2.2.1.6). Catalysed by acetolactate synthase I/II/III large subunit: ABE28_005025, ABE28_016545; acetolactate synthase I/III small subunit: ABE28_016540.
Step 2: (S)-2-Acetolactate <=> 3-Hydroxy-3-methyl-2-oxobutanoic acid (R05071, EC 1.1.1.86). Catalysed by ketol-acid reductoisomerase: ABE28_016535.
Step 3: 3-Hydroxy-3-methyl-2-oxobutanoic acid => (R)-2,3-Dihydroxy-3-methylbutanoate. (R)-2,3-Dihydroxy-3-methylbutanoate + NADP+ <=> 3-Hydroxy-3-methyl-2-oxobutanoic acid + NADPH + H+ (R04440, EC 1.1.1.86). Catalysed by ketol-acid reductoisomerase: ABE28_016535.
- Alternative to steps 2-3: (S)-2-Acetolactate => (R)-2,3-Dihydroxy-3-methylbutanoate. (R)-2,3-Dihydroxy-3-methylbutanoate + NADP+ <=> (S)-2-Acetolactate + NADPH + H+ (R04439, EC 1.1.1.86). Catalysed by ketol-acid reductoisomerase: ABE28_016535.
Step 4: (R)-2,3-Dihydroxy-3-methylbutanoate => 3-Methyl-2-oxobutanoic acid. (R)-2,3-Dihydroxy-3-methylbutanoate <=> 3-Methyl-2-oxobutanoic acid + H2O (R04441, EC 4.2.1.9). Catalysed by dihydroxy-acid dehydratase: ABE28_013425.
Step 5: 3-Methyl-2-oxobutanoic acid <=> L-Valine. L-Valine + 2-Oxoglutarate <=> 3-Methyl-2-oxobutanoic acid + L-Glutamate (R01214, EC 2.6.1.42). Catalysed by branched-chain amino acid aminotransferase: ABE28_012185.
Step 6: New starting compound: 2-Oxobutanoate => (S)-2-Aceto-2-hydroxybutanoate. Pyruvate + 2-Oxobutanoate <=> (S)-2-Aceto-2-hydroxybutanoate + CO2 (R08648, EC 2.2.1.6). Catalysed by acetolactate synthase I/II/III large subunit: ABE28_005025, ABE28_016545; acetolactate synthase I/III small subunit: ABE28_016540.
Step 7: (S)-2-Aceto-2-hydroxybutanoate <=> (R)-3-Hydroxy-3-methyl-2-oxopentanoate (R05069, EC 1.1.1.86). Catalysed by ketol-acid reductoisomerase: ABE28_016535.
Step 8: (R)-3-Hydroxy-3-methyl-2-oxopentanoate => (R)-2,3-Dihydroxy-3-methylpentanoate. (R)-2,3-Dihydroxy-3-methylpentanoate + NADP+ <=> (R)-3-Hydroxy-3-methyl-2-oxopentanoate + NADPH + H+ (R05068, EC 1.1.1.86). Catalysed by ketol-acid reductoisomerase: ABE28_016535.
Step 9: (R)-2,3-Dihydroxy-3-methylpentanoate => (S)-3-Methyl-2-oxopentanoic acid. (R)-2,3-Dihydroxy-3-methylpentanoate <=> (S)-3-Methyl-2-oxopentanoic acid + H2O (R05070, EC 4.2.1.9). Catalysed by dihydroxy-acid dehydratase: ABE28_013425.
Step 10: (S)-3-Methyl-2-oxopentanoic acid <=> L-Isoleucine. L-Isoleucine + 2-Oxoglutarate <=> (S)-3-Methyl-2-oxopentanoic acid + L-Glutamate (R02199, EC 2.6.1.42). Catalysed by branched-chain amino acid aminotransferase: ABE28_012185.

Citrate cycle, first carbon oxidation, oxaloacetate => 2-oxoglutarate (module M00010, complete in this genome):
Step 1: Oxaloacetate + Acetyl-CoA => Citrate. Citrate + CoA <=> Acetyl-CoA + H2O + Oxaloacetate (R00351, EC 2.3.3.1). Catalysed by citrate synthase: ABE28_000945, ABE28_016960.
Step 2: Citrate => Isocitrate. Citrate <=> cis-Aconitate + H2O (R01325, EC 4.2.1.3). Catalysed by aconitate hydratase: ABE28_010705. Then: Isocitrate <=> cis-Aconitate + H2O (R01900, EC 4.2.1.3). Catalysed by aconitate hydratase: ABE28_010705. Alternatively: Citrate <=> Isocitrate (R01324, EC 4.2.1.3). Catalysed by aconitate hydratase: ABE28_010705.
Step 3: Isocitrate => 2-Oxoglutarate. Isocitrate + NADP+ <=> Oxalosuccinate + NADPH + H+ (R01899, EC 1.1.1.42). Catalysed by isocitrate dehydrogenase: ABE28_016955. Then: Oxalosuccinate <=> 2-Oxoglutarate + CO2 (R00268, EC 1.1.1.42). Catalysed by isocitrate dehydrogenase: ABE28_016955. Alternatively: Isocitrate + NADP+ <=> 2-Oxoglutarate + CO2 + NADPH + H+ (R00267, EC 1.1.1.42). Catalysed by isocitrate dehydrogenase: ABE28_016955.

Ornithine biosynthesis, glutamate => ornithine (module M00028, complete in this genome):
Step 1: L-Glutamate => N-Acetyl-L-glutamate. Acetyl-CoA + L-Glutamate <=> CoA + N-Acetyl-L-glutamate (R00259, EC 2.3.1.1). Catalysed by glutamate N-acetyltransferase / amino-acid N-acetyltransferase: ABE28_006025.
Step 2: N-Acetyl-L-glutamate => N-Acetyl-L-glutamate 5-phosphate. ATP + N-Acetyl-L-glutamate <=> ADP + N-Acetyl-L-glutamate 5-phosphate (R02649, EC 2.7.2.8). Catalysed by acetylglutamate kinase: ABE28_006030.
Step 3: N-Acetyl-L-glutamate 5-phosphate => N-Acetyl-L-glutamate 5-semialdehyde. N-Acetyl-L-glutamate 5-semialdehyde + Orthophosphate + NADP+ <=> N-Acetyl-L-glutamate 5-phosphate + NADPH + H+ (R03443, EC 1.2.1.38). Catalysed by N-acetyl-gamma-glutamyl-phosphate reductase: ABE28_006020.
Step 4: N-Acetyl-L-glutamate 5-semialdehyde => N-Acetylornithine. N-Acetylornithine + 2-Oxoglutarate <=> N-Acetyl-L-glutamate 5-semialdehyde + L-Glutamate (R02283, EC 2.6.1.11). Catalysed by acetylornithine/N-succinyldiaminopimelate aminotransferase: ABE28_006035.
Step 5: N-Acetylornithine => L-Ornithine. N-Acetylornithine + H2O <=> Acetate + L-Ornithine (R00669, EC 3.5.1.16). Catalysed by acetylornithine deacetylase: ABE28_013270, ABE28_018440. Alternatively: N-Acetylornithine + L-Glutamate <=> L-Ornithine + N-Acetyl-L-glutamate (R02282, EC 2.3.1.35). Catalysed by glutamate N-acetyltransferase / amino-acid N-acetyltransferase: ABE28_006025.

Leucine biosynthesis, 2-oxoisovalerate => 2-oxoisocaproate (module M00432, complete in this genome):
Step 1: 3-Methyl-2-oxobutanoic acid + Acetyl-CoA => alpha-Isopropylmalate. alpha-Isopropylmalate + CoA <=> Acetyl-CoA + 3-Methyl-2-oxobutanoic acid + H2O (R01213, EC 2.3.3.13). Catalysed by 2-isopropylmalate synthase: ABE28_016530.
Step 2: alpha-Isopropylmalate => (2R,3S)-3-Isopropylmalate. alpha-Isopropylmalate <=> 2-Isopropylmaleate + H2O (R03968, EC 4.2.1.33). Catalysed by 3-isopropylmalate/(R)-2-methylmalate dehydratase large subunit: ABE28_016520; 3-isopropylmalate/(R)-2-methylmalate dehydratase small subunit: ABE28_016515. Then: (2R,3S)-3-Isopropylmalate <=> 2-Isopropylmaleate + H2O (R04001, EC 4.2.1.33). Catalysed by 3-isopropylmalate/(R)-2-methylmalate dehydratase large subunit: ABE28_016520; 3-isopropylmalate/(R)-2-methylmalate dehydratase small subunit: ABE28_016515.
Step 3: (2R,3S)-3-Isopropylmalate => 4-Methyl-2-oxopentanoate. (2R,3S)-3-Isopropylmalate + NAD+ <=> (2S)-2-Isopropyl-3-oxosuccinate + NADH + H+ (R04426, EC 1.1.1.85). Catalysed by 3-isopropylmalate dehydrogenase: ABE28_016525. Then: 4-Methyl-2-oxopentanoate + CO2 <=> (2S)-2-Isopropyl-3-oxosuccinate (R01652). Non-enzymatic.

Ectoine biosynthesis, aspartate => ectoine (module M00033, partly present):
Step 1: L-Aspartate => 4-Phospho-L-aspartate. ATP + L-Aspartate <=> ADP + 4-Phospho-L-aspartate (R00480, EC 2.7.2.4). Catalysed by aspartate kinase: ABE28_002345, ABE28_008230, ABE28_016680.
Step 2: 4-Phospho-L-aspartate => L-Aspartate 4-semialdehyde. L-Aspartate 4-semialdehyde + Orthophosphate + NADP+ <=> 4-Phospho-L-aspartate + NADPH + H+ (R02291, EC 1.2.1.11). Catalysed by aspartate-semialdehyde dehydrogenase: ABE28_008225.
Step 3: L-Aspartate 4-semialdehyde => L-2,4-Diaminobutanoate. L-Glutamate + L-Aspartate 4-semialdehyde <=> 2-Oxoglutarate + L-2,4-Diaminobutanoate (R06977, EC 2.6.1.76). Catalysed by diaminobutyrate-2-oxoglutarate transaminase: ABE28_023585.
Step 4: L-2,4-Diaminobutanoate => N(gamma)-Acetyldiaminobutyrate. Reaction R06978. No gene is listed for this step.
Step 5: N(gamma)-Acetyldiaminobutyrate => Ectoine. Reaction R06979. No gene is listed for this step.

Isoleucine biosynthesis, pyruvate => 2-oxobutanoate (module M00535, partly present):
Step 1: Pyruvate => (R)-2-Methylmalate. Reaction R07399. No gene is listed for this step.
Step 2: (R)-2-Methylmalate => 2-Methylmaleate. (R)-2-Methylmalate <=> 2-Methylmaleate + H2O (R03896, EC 4.2.1.35). Catalysed by 3-isopropylmalate/(R)-2-methylmalate dehydratase large subunit: ABE28_016520; 3-isopropylmalate/(R)-2-methylmalate dehydratase small subunit: ABE28_016515.
Step 3: 2-Methylmaleate => D-erythro-3-Methylmalate. 2-Methylmaleate + H2O <=> D-erythro-3-Methylmalate (R03898, EC 4.2.1.35). Catalysed by 3-isopropylmalate/(R)-2-methylmalate dehydratase large subunit: ABE28_016520; 3-isopropylmalate/(R)-2-methylmalate dehydratase small subunit: ABE28_016515.
Step 4: D-erythro-3-Methylmalate => 2-Oxobutanoate. 2-Oxobutanoate + CO2 + NADH + H+ <=> D-erythro-3-Methylmalate + NAD+ (R00994, EC 1.1.1.85). Catalysed by 3-isopropylmalate dehydrogenase: ABE28_016525.

Further reactions:
- Links 2-Oxoglutarate + L-Phenylalanine and L-Glutamate + Phenylpyruvate. L-Phenylalanine + 2-Oxoglutarate <=> Phenylpyruvate + L-Glutamate (R00694, EC 2.6.1.1). Catalysed by aspartate aminotransferase: ABE28_014110.
- Links 2-Oxoglutarate + L-Tyrosine and L-Glutamate + 3-(4-Hydroxyphenyl)pyruvate. L-Tyrosine + 2-Oxoglutarate <=> 3-(4-Hydroxyphenyl)pyruvate + L-Glutamate (R00734, EC 2.6.1.1). Catalysed by aspartate aminotransferase: ABE28_014110.
- 2-Oxoglutarate => Succinyl-CoA. 2 Reduced ferredoxin + Succinyl-CoA + CO2 + 2 H+ <=> 2 Oxidized ferredoxin + 2-Oxoglutarate + CoA (R01197, EC 1.2.7.11, 1.2.7.3). Catalysed by 2-oxoglutarate/2-oxoacid ferredoxin oxidoreductase subunit alpha: ABE28_008355; 2-oxoglutarate/2-oxoacid ferredoxin oxidoreductase subunit beta: ABE28_008360.
- 2-Oxoglutarate => Succinyl-CoA. 2-Oxoglutarate + CoA + NAD+ <=> Succinyl-CoA + CO2 + NADH + H+ (R08549, EC 1.2.1.105). Catalysed by 2-oxoglutarate dehydrogenase E1 component: ABE28_012975; dihydrolipoyl dehydrogenase: ABE28_005390, ABE28_007160, ABE28_014870; 2-oxoglutarate dehydrogenase E2 component (dihydrolipoamide succinyltransferase): ABE28_012970.
- 2-Oxoadipate => Glutaryl-CoA. 2-Oxoadipate + CoA + NAD+ <=> Glutaryl-CoA + CO2 + NADH + H+ (R01933, EC 1.2.1.-). Catalysed by dihydrolipoyl dehydrogenase: ABE28_005390, ABE28_007160, ABE28_014870; 2-oxoglutarate dehydrogenase E2 component (dihydrolipoamide succinyltransferase): ABE28_012970.
- 2-Oxoadipate <=> L-2-Aminoadipate. L-2-Aminoadipate + 2-Oxoglutarate <=> 2-Oxoadipate + L-Glutamate (R01939, EC 2.6.1.39). Catalysed by 2-aminoadipate transaminase: ABE28_020975.
- Pyruvate => Acetyl-CoA. Pyruvate + CoA + NAD+ <=> Acetyl-CoA + CO2 + NADH + H+ (R00209, EC 1.2.1.104). Catalysed by pyruvate dehydrogenase E1 component subunit alpha: ABE28_007145, ABE28_009770; pyruvate dehydrogenase E1 component subunit beta: ABE28_007150, ABE28_009775; dihydrolipoyl dehydrogenase: ABE28_005390, ABE28_007160, ABE28_014870; pyruvate dehydrogenase E2 component (dihydrolipoyllysine-residue acetyltransferase): ABE28_007155.
- Pyruvate => Acetyl-CoA. 2 Reduced ferredoxin + Acetyl-CoA + CO2 + 2 H+ <=> 2 Oxidized ferredoxin + Pyruvate + CoA (R01196, EC 1.2.7.11). Catalysed by 2-oxoglutarate/2-oxoacid ferredoxin oxidoreductase subunit alpha: ABE28_008355; 2-oxoglutarate/2-oxoacid ferredoxin oxidoreductase subunit beta: ABE28_008360.
- 3-Methyl-2-oxobutanoic acid => 2-Methylpropanoyl-CoA. 3-Methyl-2-oxobutanoic acid + CoA + NAD+ <=> 2-Methylpropanoyl-CoA + CO2 + NADH + H+ (R01210, EC 1.2.1.25). Catalysed by 2-oxoisovalerate dehydrogenase E1 component subunit alpha: ABE28_005375, ABE28_010430, ABE28_014865; 2-oxoisovalerate dehydrogenase E1 component subunit beta: ABE28_005380, ABE28_010435, ABE28_014860; dihydrolipoyl dehydrogenase: ABE28_005390, ABE28_007160, ABE28_014870; 2-oxoisovalerate dehydrogenase E2 component (dihydrolipoyl transacylase): ABE28_005385, ABE28_014855.
- 2-Oxobutanoate <=> (S)-2-Aminobutanoate. (S)-2-Aminobutanoate + 2-Oxoglutarate <=> 2-Oxobutanoate + L-Glutamate (R10991, EC 2.6.1.42). Catalysed by branched-chain amino acid aminotransferase: ABE28_012185.
- (S)-3-Methyl-2-oxopentanoic acid => (S)-2-Methylbutanoyl-CoA. (S)-3-Methyl-2-oxopentanoic acid + CoA + NAD+ <=> (S)-2-Methylbutanoyl-CoA + CO2 + NADH + H+ (R03171, EC 1.2.1.25). Catalysed by 2-oxoisovalerate dehydrogenase E1 component subunit alpha: ABE28_005375, ABE28_010430, ABE28_014865; 2-oxoisovalerate dehydrogenase E1 component subunit beta: ABE28_005380, ABE28_010435, ABE28_014860; dihydrolipoyl dehydrogenase: ABE28_005390, ABE28_007160, ABE28_014870; 2-oxoisovalerate dehydrogenase E2 component (dihydrolipoyl transacylase): ABE28_005385, ABE28_014855.
- Oxaloacetate <=> L-Aspartate. L-Aspartate + 2-Oxoglutarate <=> Oxaloacetate + L-Glutamate (R00355, EC 2.6.1.1). Catalysed by aspartate aminotransferase: ABE28_014110.
- alpha-Isopropylmalate => (2R,3S)-3-Isopropylmalate. (2R,3S)-3-Isopropylmalate <=> alpha-Isopropylmalate (R10170, EC 4.2.1.33). Catalysed by 3-isopropylmalate/(R)-2-methylmalate dehydratase large subunit: ABE28_016520; 3-isopropylmalate/(R)-2-methylmalate dehydratase small subunit: ABE28_016515.
- (2R,3S)-3-Isopropylmalate => 4-Methyl-2-oxopentanoate. (2R,3S)-3-Isopropylmalate + NAD+ <=> 4-Methyl-2-oxopentanoate + CO2 + NADH + H+ (R10052, EC 1.1.1.85). Catalysed by 3-isopropylmalate dehydrogenase: ABE28_016525.
- 4-Methyl-2-oxopentanoate <=> L-Leucine. L-Leucine + 2-Oxoglutarate <=> 4-Methyl-2-oxopentanoate + L-Glutamate (R01090, EC 2.6.1.42). Catalysed by branched-chain amino acid aminotransferase: ABE28_012185.
- 4-Methyl-2-oxopentanoate => 3-Methylbutanoyl-CoA. 4-Methyl-2-oxopentanoate + CoA + NAD+ <=> 3-Methylbutanoyl-CoA + CO2 + NADH + H+ (R01651, EC 1.2.1.25). Catalysed by 2-oxoisovalerate dehydrogenase E1 component subunit alpha: ABE28_005375, ABE28_010430, ABE28_014865; 2-oxoisovalerate dehydrogenase E1 component subunit beta: ABE28_005380, ABE28_010435, ABE28_014860; dihydrolipoyl dehydrogenase: ABE28_005390, ABE28_007160, ABE28_014870; 2-oxoisovalerate dehydrogenase E2 component (dihydrolipoyl transacylase): ABE28_005385, ABE28_014855.
- L-Alanine <=> Pyruvate. L-Alanine + Glyoxylate <=> Pyruvate + Glycine (R00369, EC 2.6.1.-). Catalysed by 2-aminoadipate transaminase: ABE28_020975.
- 2-(2'-Methylthio)ethylmalic acid <=> 3-(2'-Methylthio)ethylmalic acid (R08620, EC 4.2.1.170). Catalysed by 3-isopropylmalate/(R)-2-methylmalate dehydratase large subunit: ABE28_016520.
- Links 2-Oxo-5-methylthiopentanoic acid and Homomethionine. 2-Oxo-5-methylthiopentanoic acid + L-Amino acid <=> Homomethionine + 2-Oxo acid (R08622, EC 2.6.1.-). Catalysed by branched-chain amino acid aminotransferase: ABE28_012185.
- 2-(3'-Methylthio)propylmalic acid <=> 3-(3'-Methylthio)propylmalic acid (R08624, EC 4.2.1.170). Catalysed by 3-isopropylmalate/(R)-2-methylmalate dehydratase large subunit: ABE28_016520.
- Links 2-Oxo-6-methylthiohexanoic acid and Dihomomethionine. 2-Oxo-6-methylthiohexanoic acid + L-Amino acid <=> Dihomomethionine + 2-Oxo acid (R08626, EC 2.6.1.-). Catalysed by branched-chain amino acid aminotransferase: ABE28_012185.
- 2-(4'-Methylthio)butylmalic acid <=> 3-(4'-Methylthio)butylmalic acid (R08628, EC 4.2.1.170). Catalysed by 3-isopropylmalate/(R)-2-methylmalate dehydratase large subunit: ABE28_016520.
- 2-(5'-Methylthio)pentylmalic acid <=> 3-(5'-Methylthio)pentylmalic acid (R08634, EC 4.2.1.170). Catalysed by 3-isopropylmalate/(R)-2-methylmalate dehydratase large subunit: ABE28_016520.
- 2-(6'-Methylthio)hexylmalic acid <=> 3-(6'-Methylthio)hexylmalic acid (R08641, EC 4.2.1.170). Catalysed by 3-isopropylmalate/(R)-2-methylmalate dehydratase large subunit: ABE28_016520.
- 2-(7'-Methylthio)heptylmalic acid <=> 3-(7'-Methylthio)heptylmalic acid (R08645, EC 4.2.1.170). Catalysed by 3-isopropylmalate/(R)-2-methylmalate dehydratase large subunit: ABE28_016520.

Modules complete in this genome:
- Valine/isoleucine biosynthesis, pyruvate => valine / 2-oxobutanoate => isoleucine (M00019)
- Ornithine biosynthesis, glutamate => ornithine (M00028)
- Citrate cycle, first carbon oxidation, oxaloacetate => 2-oxoglutarate (M00010)
- Citrate cycle, second carbon oxidation, 2-oxoglutarate => oxaloacetate (M00011)
- Leucine biosynthesis, 2-oxoisovalerate => 2-oxoisocaproate (M00432)
- Pyruvate oxidation, pyruvate => acetyl-CoA (M00307)
